One subsystem of SRR9219863.asm1 (Gibbons-Lab/2021_microbiome_course_data), a genome-scale metabolic model of an organism or community that the file does not name: 87 reactions and 29 genes.
The model file names no subsystems; reactions are grouped by the subsystem or pathway that their identifiers have in BiGG, VMH, KEGG or MetaCyc, so a group may be only a fragment of its pathway.

reaction | equation | compartment | EC | gene rule | PMID
1,4-alpha-D-glucan transport via diffusion (extracellular to periplasm) irreversible | 1,4-alpha-D-glucan [extracellular space] -> 1,4-alpha-D-glucan [periplasm] | several | 2.4.1.161 | k141_887_101 | -
2 5 diketo D gluconate transport via diffusion  extracellular to periplasm | 2,5-diketo-D-gluconate [extracellular space] <-> 2,5-diketo-D-gluconate [periplasm] | several | - | - | -
3-methylbutanoic acid transport via diffusion (extracellular to periplasm) | 3-Methylbutanoic acid [extracellular space] <-> 3-Methylbutanoic acid [periplasm] | several | - | - | -
3OXOADPt LPAREN ex RPAREN | 3-Oxoadipate [extracellular space] <-> 3-Oxoadipate [periplasm] | several | - | - | -
P-aminobenzoyl glutamate transport via diffusion (extracellular to periplasm) | 4-aminobenzoyl-glutamate [extracellular space] <-> 4-aminobenzoyl-glutamate [periplasm] | several | - | k141_1164_165 or k141_398_9 or k141_545_5 or k141_766_97 | -
6 acetylthiohexanoic acid transport via diffusion  extracellular to periplasm | 6 acetylthiohexanoic acid [extracellular space] -> 6 acetylthiohexanoic acid [periplasm] | several | - | - | -
N-acetylneuraminate transport via diffusion (extracellular to periplasm) | N-Acetylneuraminate [extracellular space] <-> N-Acetylneuraminate [periplasm] | several | - | k141_1164_165 or k141_545_5 or k141_608_131 | -
Adenosine transport via diffusion (extracellular to periplasm) | Adenosine [extracellular space] <-> Adenosine [periplasm] | several | - | k141_730_19 | -
Ai2 transport, outer membrane | (2R,4S)-2-methyl-2,3,3,4-tetrahydroxytetrahydrofuran [extracellular space] <-> (2R,4S)-2-methyl-2,3,3,4-tetrahydroxytetrahydrofuran [periplasm] | several | - | k141_1164_165 or k141_398_9 or k141_545_5 or k141_766_97 | -
L Alaninylhistidine transport via diffusion  extracellular to periplasm | L alaninylhistidine [extracellular space] <-> L alaninylhistidine [periplasm] | several | - | - | -
L Alaninylleucine transport via diffusion  extracellular to periplasm | L alaninylleucine [extracellular space] <-> L alaninylleucine [periplasm] | several | - | - | -
L Alaninylthreonine transport via diffusion  extracellular to periplasm | L alaninylthreonine [extracellular space] <-> L alaninylthreonine [periplasm] | several | - | - | -
L Alaninyltryptophan transport via diffusion  extracellular to periplasm | L alaninyltryptophan [extracellular space] <-> L alaninyltryptophan [periplasm] | several | - | - | -
Ampicilin transport  extracellular | Ampicillin [extracellular space] <-> Ampicillin [periplasm] | several | - | - | -
Arsenate transporter (extracellular to periplasm) | Arsenate [extracellular space] <-> Arsenate [periplasm] | several | - | - | -
Benzoate transport via diffusion (extracellular to periplasm) | Benzoate [extracellular space] <-> Benzoate [periplasm] | several | - | - | -
L Carnosine transport via diffusion  extracellular to periplasm | L-Carnosine [extracellular space] <-> L-Carnosine [periplasm] | several | - | - | -
Chloramphenicol transport via TolC system | Chloramphenicol [periplasm] + H+ [periplasm] -> Chloramphenicol [extracellular space] + H+ [cytosol] | several | - | (k141_1079_220 and k141_1079_221 and k141_1079_222) or (k141_1079_70 and k141_730_73 and k141_730_74) or (k141_1079_70 and k141_730_74 and k141_745_186) or (k141_730_73 and k141_730_74 and k141_789_76) | -
Co transport via diffusion (extracellular to periplasm) | Carbon monoxide [extracellular space] <-> Carbon monoxide [periplasm] | several | - | none (spontaneous) | -
Coprogen transport via ton system (extracellular) | Coprogen [extracellular space] + H+ [periplasm] -> Coprogen [periplasm] + H+ [cytosol] | several | - | (k141_1079_38 and k141_1079_39 and k141_1275_72) or (k141_1079_38 and k141_1079_39 and k141_1275_72 and k141_499_51) | -
Creatine transport via diffusion  extracellular to periplasm | Creatine cytosol [extracellular space] <-> Creatine cytosol [periplasm] | several | - | - | -
Cupper transport via ton system  extracellular | Copper [extracellular space] + H+ [periplasm] -> Copper [periplasm] + H+ [cytosol] | several | - | k141_1079_38 and k141_1079_39 | -
Deoxyadenosine transport via diffusion (extracellular to periplasm) | Deoxyadenosine [extracellular space] <-> Deoxyadenosine [periplasm] | several | - | k141_730_19 | -
Deoxycytidine transport via diffusion (extracellular to periplasm) | Deoxycytidine [extracellular space] <-> Deoxycytidine [periplasm] | several | - | k141_730_19 | -
Fatty acid (dodecanoate) transport via facilitated irreversible diffusion (extracellular to periplasm) | Dodecanoate (n-C12:0) [extracellular space] -> Dodecanoate (n-C12:0) [periplasm] | several | - | k141_745_90 | -
D ornithine transport via diffusion  extracellular to periplasm | D-Ornithine [extracellular space] <-> D-Ornithine [periplasm] | several | - | - | -
Doxorubicin transport via TolC system | Doxorubicin [periplasm] + H+ [periplasm] -> Doxorubicin [extracellular space] + H+ [cytosol] | several | - | (k141_1079_70 and k141_730_73 and k141_730_74) or (k141_1079_70 and k141_730_74 and k141_745_186) | -
Deoxyuridine transport via diffusion (extracellular to periplasm) | Deoxyuridine [extracellular space] <-> Deoxyuridine [periplasm] | several | - | k141_730_19 | -
D valine transport via diffusion  extracellular to periplasm | D Valine [extracellular space] <-> D Valine [periplasm] | several | - | - | -
FAD transport, outer membrane | FAD [periplasm] <-> FAD [extracellular space] | several | - | k141_1164_165 or k141_398_9 or k141_545_5 or k141_766_97 | -
Ferric-dicitrate transport via ton system (extracellular) | Fe(III)dicitrate [extracellular space] + H+ [periplasm] -> Fe(III)dicitrate [periplasm] + H+ [cytosol] | several | - | (k141_1079_38 and k141_1079_39 and k141_1130_2) or (k141_1079_38 and k141_1079_39 and k141_739_1) or (k141_1017_3 and k141_1079_38 and k141_1079_39 and k141_1275_72) or (k141_103_35 and k141_1079_38 and k141_1079_39 and k141_1275_72) | -
Ferric 2,3-dihydroxybenzoylserine transport via ton system (extracellular) | Ferric 2,3-dihydroxybenzoylserine [extracellular space] + H+ [periplasm] -> Ferric 2,3-dihydroxybenzoylserine [periplasm] + H+ [cytosol] | several | - | (k141_1079_38 and k141_1079_39 and k141_1275_72) or (k141_1079_38 and k141_1079_39 and k141_1164_106 and k141_1275_72) or (k141_1079_38 and k141_1079_39 and k141_1275_72 and k141_545_176) | -
Fe(III)hydroxamine transport via ton system (extracellular) | Fe(III)hydroxamate [extracellular space] + H+ [periplasm] -> Fe(III)hydroxamate [periplasm] + H+ [cytosol] | several | - | (k141_1079_38 and k141_1079_39 and k141_1275_72) or (k141_1079_38 and k141_1079_39 and k141_1122_11 and k141_1275_72) | -
Fe-enterobactin transport via ton system (extracellular) | Fe-enterobactin [extracellular space] + H+ [periplasm] -> Fe-enterobactin [periplasm] + H+ [cytosol] | several | - | (k141_1079_38 and k141_1079_39 and k141_1155_29) or (k141_1079_38 and k141_1079_39 and k141_1275_72) or (k141_1079_38 and k141_1079_39 and k141_1155_29 and k141_1275_72) | -
Ferroxamine transport via ton system (extracellular) | Generic ferrioxamine-Fe-III [extracellular space] + H+ [periplasm] -> Generic ferrioxamine-Fe-III [periplasm] + H+ [cytosol] | several | - | (k141_1079_38 and k141_1079_39 and k141_1122_11) or (k141_1079_38 and k141_1079_39 and k141_1275_72) or (k141_1079_38 and k141_1079_39 and k141_1122_11 and k141_1275_72) | -
FMN transport, outer membrane | FMN C17H19N4O9P [periplasm] <-> FMN C17H19N4O9P [extracellular space] | several | - | k141_1164_165 or k141_398_9 or k141_545_5 or k141_766_97 | -
Fusidic acid transport via TolC system | Fusidic acid [periplasm] + H+ [periplasm] -> Fusidic acid [extracellular space] + H+ [cytosol] | several | - | (k141_1079_70 and k141_730_73 and k141_730_74) or (k141_1079_70 and k141_730_74 and k141_745_186) | -
L Glycinylglutamine transport via diffusion  extracellular to periplasm | L glycinylglutamine [extracellular space] <-> L glycinylglutamine [periplasm] | several | - | - | -
L Histidinylglycine transport via diffusion  extracellular to periplasm | L glycinylglutamate [extracellular space] <-> L glycinylglutamate [periplasm] | several | - | - | -
L Glycinylglycine transport via diffusion  extracellular to periplasm | Glycylglycine [extracellular space] <-> Glycylglycine [periplasm] | several | - | - | -
L Glycinylmethionine transport via diffusion  extracellular to periplasm | L Glycinylmethionine [extracellular space] <-> L Glycinylmethionine [periplasm] | several | - | - | -
L GlyPhe transport via diffusion  extracellular to periplasm | Glycylphenylalanine [extracellular space] <-> Glycylphenylalanine [periplasm] | several | - | - | -
L Glycinylserine transport via diffusion  extracellular to periplasm | L glycinylserine [extracellular space] <-> L glycinylserine [periplasm] | several | - | - | -
Guanine transport via diffusion (extracellular to periplasm) | Guanine [extracellular space] <-> Guanine [periplasm] | several | - | k141_730_19 | -
S 3 Hydroxyacetylthio acid transport diffusion C40  extracellularperiplasm | 3 Hydroxy 4 acetylthiobutanoic acid [periplasm] <-> 3 Hydroxy 4 acetylthiobutanoic acid [extracellular space] | several | - | - | -
Hexadecanoate transport via facilitated irreversible diffusion (extracellular to periplasm) | Hexadecanoate (n-C16:0) [extracellular space] -> Hexadecanoate (n-C16:0) [periplasm] | several | - | k141_745_90 | -
Hexadecenoate transport via facilitated irreversible diffusion (extracellular to periplasm) | Hexadecenoate (n-C16:1) [extracellular space] -> Hexadecenoate (n-C16:1) [periplasm] | several | - | k141_745_90 | -
L Histidinylglycine transport via diffusion  extracellular to periplasm | L histidinylglycine [extracellular space] <-> L histidinylglycine [periplasm] | several | - | - | -
L Histidinylhistidine transport via diffusion  extracellular to periplasm | L histidinylhistidine [extracellular space] <-> L histidinylhistidine [periplasm] | several | - | - | -
4-hydroxyphenylacetate transport via diffusion (extracellular to periplasm) | 4-Hydroxyphenylacetate [extracellular space] <-> 4-Hydroxyphenylacetate [periplasm] | several | - | k141_1164_165 or k141_398_9 or k141_545_5 or k141_766_97 | -
Heptanoate transport via diffusion  extracellular to periplasm | Heptanoate [extracellular space] -> Heptanoate [periplasm] | several | - | - | -
Indole 3 acetate transport  exterior | Indole 3 acetate [periplasm] <-> Indole 3 acetate [extracellular space] | several | - | - | -
Inosine transport via diffusion (extracellular to periplasm) | Inosine [extracellular space] <-> Inosine [periplasm] | several | - | k141_730_19 | -
Leucylleucine transport via diffusion  extracellular to periplasm | Leucylleucine [extracellular space] <-> Leucylleucine [periplasm] | several | - | - | -
Linoleic acid  n C182  transport periplasm | Linoleic acid (all cis C18:2) n-6 [extracellular space] -> Linoleic acid (all cis C18:2) n-6 [periplasm] | several | - | - | -
Maltohexaose transport via diffusion (extracellular to periplasm) irreversible | Maltohexaose [extracellular space] -> Maltohexaose [periplasm] | several | - | k141_887_101 | -
MaltopentaoseMaltotriose transport via diffusion (extracellular to periplasm) irreversible | Maltopentaose [extracellular space] -> Maltopentaose [periplasm] | several | - | k141_887_101 | -
Maltotriose transport via diffusion (extracellular to periplasm) irreversible | Maltotriose [extracellular space] -> Maltotriose [periplasm] | several | - | k141_887_101 | -
MaltotetraoseMaltotriose transport via diffusion (extracellular to periplasm) irreversible | Maltotetraose [extracellular space] -> Maltotetraose [periplasm] | several | - | k141_887_101 | -
MaltoseMaltotriose transport via diffusion (extracellular to periplasm) irreversible | Maltose [extracellular space] -> Maltose [periplasm] | several | - | k141_887_101 | -
1-O-methyl-Beta-D-glucuronate via diffusion (extracellular) | 1-O-methyl-Beta-D-glucuronate [extracellular space] <-> 1-O-methyl-Beta-D-glucuronate [periplasm] | several | - | k141_1164_165 or k141_398_9 or k141_545_5 or k141_766_97 | -
Myo-inositol phosphate transport via diffusion (extracellular to periplasm) | Myo-Inositol hexakisphosphate [extracellular space] -> Myo-Inositol hexakisphosphate [periplasm] | several | - | - | -
M xylene  outer membrane porin transport | M-Xylene [extracellular space] <-> M-Xylene [periplasm] | several | - | - | -
Nonanoate transport via diffusion  extracellular to periplasm | Nonanoate [extracellular space] -> Nonanoate [periplasm] | several | - | - | -
Octadecanoate transport via facilitated irreversible diffusion (extracellular to periplasm) | Octadecanoate (n-C18:0) [extracellular space] -> Octadecanoate (n-C18:0) [periplasm] | several | - | k141_745_90 | -
Octadecenoate (n-C18:1) transport via facilitated irreversible diffusion (extracellular to periplasm) | Octadecenoate (n-C18:1) [extracellular space] -> Octadecenoate (n-C18:1) [periplasm] | several | - | k141_745_90 | -
Pentasulfonate transport via diffusion  extracellular to periplasm | Pentanesulfonate [extracellular space] <-> Pentanesulfonate [periplasm] | several | - | - | -
1  Phenyldecanoic acid transport via diffusion  extracellular to periplasm | 10 Phenyldecanoic acid [extracellular space] -> 10 Phenyldecanoic acid [periplasm] | several | - | - | -
7 Phenylheptanoic acid transport via diffusion  extracellular to periplasm | 7 Phenylheptanoic acid [extracellular space] -> 7 Phenylheptanoic acid [periplasm] | several | - | - | -
6 Phenylhexanoic transport via diffusion  extracellular to periplasm | 6 Phenylhexanoic acid [extracellular space] -> 6 Phenylhexanoic acid [periplasm] | several | - | - | -
Heme ton dependend transport system  extracellular to periplasm | H+ [periplasm] + Protoheme [extracellular space] -> H+ [cytosol] + Protoheme [periplasm] | several | - | k141_1079_38 and k141_1079_39 and k141_772_19 | -
9 Phenylnonanoic acid transport via diffusion  extracellular to periplasm | 9 Phenylnonanoic acid [extracellular space] -> 9 Phenylnonanoic acid [periplasm] | several | - | - | -
8 Phenyloctanoic acid transport via diffusion  extracellular to periplasm | 8 Phenyloctanoic acid [extracellular space] -> 8 Phenyloctanoic acid [periplasm] | several | - | - | -
5 Phenylvaleric acid transport via diffusion  extracellular to periplasm | 5 phenylvaleric acid [extracellular space] -> 5 phenylvaleric acid [periplasm] | several | - | - | -
Pentanoate transport via diffusion (extracellular to periplasm) | Pentanoate [extracellular space] <-> Pentanoate [periplasm] | several | - | - | -
6E  Octadec 6 enoic acid transport via facilitated irreversible diffusion  extracellular to periplasm | Petroselaidic acid [extracellular space] -> Petroselaidic acid [periplasm] | several | - | - | -
P xylene  outer membrane porin transport | P-methyltoluene [extracellular space] <-> P-methyltoluene [periplasm] | several | - | - | -
Salmochelin S4 Fe III transport via ton system extracellular | H+ [periplasm] + Salmochelin-S4-Fe-III [extracellular space] -> H+ [cytosol] + Salmochelin-S4-Fe-III [periplasm] | several | - | (k141_1079_38 and k141_1079_39 and k141_1155_29 and k141_1275_72) or (k141_1079_38 and k141_1079_39 and k141_1164_106 and k141_1275_72) | -
Siroheme ton dependend transport system  extracellular to periplasm | H+ [periplasm] + Siroheme [extracellular space] -> H+ [cytosol] + Siroheme [periplasm] | several | - | k141_1079_38 and k141_1079_39 and k141_772_19 | -
Trinitrotoluene transport via diffusion  extracellular to periplasm  irreversible | 2 4 6 Trinitrotoluene [extracellular space] -> 2 4 6 Trinitrotoluene [periplasm] | several | - | - | -
Tetradecanoate transport via facilitated irreversible diffusion (extracellular to periplasm) | Tetradecanoate (n-C14:0) [extracellular space] -> Tetradecanoate (n-C14:0) [periplasm] | several | - | k141_745_90 | -
Tetradecenoate transport via facilitated irreversible diffusion (extracellular to periplasm) | Tetradecenoate (n-C14:1) [extracellular space] -> Tetradecenoate (n-C14:1) [periplasm] | several | - | k141_745_90 | -
Tetracycline transport via TolC system | H+ [periplasm] + Tetracycline [periplasm] -> H+ [cytosol] + Tetracycline [extracellular space] | several | - | (k141_1079_220 and k141_1079_221 and k141_1079_222) or (k141_1079_70 and k141_730_73 and k141_730_74) or (k141_1079_70 and k141_730_74 and k141_745_186) or (k141_730_73 and k141_730_74 and k141_789_76) | -
Uridine transport via diffusion (extracellular to periplasm) | Uridine [extracellular space] <-> Uridine [periplasm] | several | - | k141_730_19 | -
Vacenic acid  transport via  extracellular to periplasm | Vaccenic acid [extracellular space] -> Vaccenic acid [periplasm] | several | - | - | -
Novobiocin transport via diffusion (extracellular to periplasm) | Novobiocin [extracellular space] <-> Novobiocin [periplasm] | several | - | none (spontaneous) | -
Novobiocin transport via TolC system | H+ [periplasm] + Novobiocin [periplasm] -> H+ [cytosol] + Novobiocin [extracellular space] | several | - | (k141_1079_70 and k141_730_73 and k141_730_74) or (k141_1079_70 and k141_730_74 and k141_745_186) | -

Genes: k141_887_101, k141_1164_165, k141_398_9, k141_545_5, k141_766_97, k141_608_131, k141_730_19, k141_1079_220, k141_1079_221, k141_1079_222, k141_1079_70, k141_730_73, k141_730_74, k141_745_186, k141_789_76, k141_1079_38, k141_1079_39, k141_1275_72, k141_499_51, k141_745_90, k141_1130_2, k141_739_1, k141_1017_3, k141_103_35, k141_1164_106, k141_545_176, k141_1122_11, k141_1155_29, k141_772_19

Subsystem: Transport, Outer Membrane